# Cardiolipin Biosynthesis CL(14:0/18:2(9Z,12Z)/18:0/20:3(11Z,14Z,17Z)) (PW277335)

Organism: Mus musculus
Category: Metabolic
Propagated by homology from PW202834

## Summary
Cardiolipin (CL) is an important component of the inner mitochondrial membrane where it constitutes about 20% of the total lipid composition. It is essential for the optimal function of numerous enzymes that are involved in mitochondrial energy metabolism (Wikipedia). Cardiolipin biosynthesis occurs mainly in the mitochondria, but there also exists an alternative synthesis route for CDP-diacylglycerol that takes place in the endoplasmic reticulum. This second route may supplement this pathway. All membrane-localized enzymes are coloured dark green in the image. First, dihydroxyacetone phosphate (or glycerone phosphate) from glycolysis is used by the cytosolic enzyme glycerol-3-phosphate dehydrogenase [NAD(+)] to synthesize sn-glycerol 3-phosphate. Second, the mitochondrial outer membrane enzyme glycerol-3-phosphate acyltransferase esterifies an acyl-group to the sn-1 position of sn-glycerol 3-phosphate to form 1-acyl-sn-glycerol 3-phosphate (lysophosphatidic acid or LPA). Third, the enzyme 1-acyl-sn-glycerol-3-phosphate acyltransferase converts LPA into phosphatidic acid (PA or 1,2-diacyl-sn-glycerol 3-phosphate) by esterifying an acyl-group to the sn-2 position of the glycerol backbone. PA is then transferred to the inner mitochondrial membrane to continue cardiolipin synthesis. Fourth, magnesium-dependent phosphatidate cytidylyltransferase catalyzes the conversion of PA into CDP-diacylglycerol. Fifth, CDP-diacylglycerol--glycerol-3-phosphate 3-phosphatidyltransferase synthesizes phosphatidylglycerophosphate (PGP). Sixth, phosphatidylglycerophosphatase and protein-tyrosine phosphatase dephosphorylates PGP to form phosphatidylglycerol (PG). Last, cardiolipin synthase catalyzes the synthesis of cardiolipin by transferring a phosphatidyl group from a second CDP-diacylglycerol to PG. It requires a divalent metal cation cofactor.

## Proteins
Glycerol-3-phosphate dehydrogenase [NAD(+)], cytoplasmic (Gpd1, P13707); Glycerol-3-phosphate dehydrogenase [NAD(+)], cytoplasmic (Gpd1, Q5DTS5); 1-Acyl-sn-glycerol-3-phosphate acyltransferase epsilon (Agpat5, Q9D1E8); 1-acyl-sn-glycerol-3-phosphate acyltransferase epsilon (Agpat5, Q8CGN6); Phosphatidate cytidylyltransferase 2 (Cds2, Q99L43); Phosphatidate cytidylyltransferase 2 (Cds2, Q6NSU1); CDP-diacylglycerol--glycerol-3-phosphate 3-phosphatidyltransferase, mitochondrial (Pgs1, Q8BHF7); CDP-diacylglycerol--glycerol-3-phosphate 3-phosphatidyltransferase, mitochondrial (Pgs1, Q8R4R7); Phosphatidylglycerophosphatase and protein-tyrosine phosphatase 1 (Ptpmt1, Q66GT5); Phosphatidylglycerophosphatase and protein-tyrosine phosphatase 1 (Ptpmt1, Q9D622); Glycerol-3-phosphate acyltransferase; Cardiolipin synthase

## Genes in the diagram
Gpam, Crls1

## Metabolites
CDP-DG(14:0/18:2(9Z,12Z)); Coenzyme A; Cytidine monophosphate; Cytidine triphosphate; Dihydroxyacetone phosphate; Glycerol 3-phosphate; Hydrogen Ion; Linoleoyl-CoA; LysoPA(14:0/0:0); NAD; NADH; PA(14:0/18:2(9Z,12Z)); PG(16:0/16:0); PGP(14:0/18:2(9Z,12Z)); Phosphate; Pyrophosphate; Tetradecanoyl-CoA ; Water

## Reactions among these elements
1. Dihydroxyacetone phosphate + NADH => Glycerol 3-phosphate + NAD; catalyst: Glycerol-3-phosphate dehydrogenase [NAD(+)], cytoplasmic (Gpd1)
2. CDP-DG(14:0/18:2(9Z,12Z)) + Glycerol 3-phosphate => PGP(14:0/18:2(9Z,12Z)) + Cytidine monophosphate; catalyst: CDP-diacylglycerol--glycerol-3-phosphate 3-phosphatidyltransferase, mitochondrial
3. Tetradecanoyl-CoA  + Glycerol 3-phosphate => Coenzyme A + LysoPA(14:0/0:0); catalyst: Glycerol-3-phosphate acyltransferase (Gpam), glycerol-3-phosphate acyltransferase
4. LysoPA(14:0/0:0) + Linoleoyl-CoA => Coenzyme A + PA(14:0/18:2(9Z,12Z)); catalyst: 1-Acyl-sn-glycerol-3-phosphate acyltransferase epsilon